Pathway: Ribosome biogenesis in eukaryotes - Mannheimia haemolytica USMARC_2286
KEGG pathway mhal03008
Organism: Mannheimia haemolytica USMARC_2286 (Prokaryotes > Bacteria > other Gammaproteobacteria > Mannheimia)
The steps and any description are KEGG's general ones. This genome's genes are matched to them by orthology.
Class: Genetic Information Processing > Translation

[Genes]
rnc (N220_08850): ribonuclease III [K03685; EC 3.1.26.3]
N220_09980: oligoribonuclease [K13288; EC 3.1.-.-]
